S. cerevisiae genome-scale model (biosustain/cameo): Proline biosynthesis
Organism: Saccharomyces cerevisiae S288C
9 reactions and 4 genes.

- ATP_C10H16N5O13P3 + L-glutamate_C5H9NO4 => ADP_C10H15N5O10P2 + D-alpha-glutamyl phosphate_C5H10NO7P in the cytoplasm. Glutamate 5-kinase (EC 2.7.2.11), encoded by PRO1.
- D-alpha-glutamyl phosphate_C5H10NO7P + NADH_C21H29N7O14P2 => L-glutamate 5-semialdehyde_C5H9NO3 + NAD(+)_C21H27N7O14P2 + phosphate_H3O4P in the cytoplasm. Gamma-glutamyl phosphate reductase (EC 1.2.1.41), encoded by PRO2.
- L-glutamate 5-semialdehyde_C5H9NO3 <=> (S)-1-pyrroline-5-carboxylate_C5H7NO2 in the cytoplasm. Spontaneous conversion, no gene assigned.
- (S)-1-pyrroline-5-carboxylate_C5H7NO2 + NADPH_C21H30N7O17P3 => L-proline_C5H9NO2 + NADP(+)_C21H28N7O17P3 in the cytoplasm. Pyrroline-5-carboxylate reductase (EC 1.5.1.2), encoded by PRO3.
- D-alpha-glutamyl phosphate_C5H10NO7P + NADPH_C21H30N7O17P3 => L-glutamate 5-semialdehyde_C5H9NO3 + NADP(+)_C21H28N7O17P3 + phosphate_H3O4P in the cytoplasm. Gamma-glutamyl phosphate reductase (EC 1.2.1.41), encoded by PRO2.
- L-1-pyrroline-3-hydroxy-5-carboxylate_C5H7NO3 + NADPH_C21H30N7O17P3 => NADP(+)_C21H28N7O17P3 + trans-4-hydroxy-L-proline_C5H9NO3 in the cytoplasm. Pyrroline-5-carboxylate reductase (EC 1.5.1.2), encoded by PRO3.
- L-1-pyrroline-3-hydroxy-5-carboxylate_C5H7NO3 + NADH_C21H29N7O14P2 => NAD(+)_C21H27N7O14P2 + trans-4-hydroxy-L-proline_C5H9NO3 in the cytoplasm. Pyrroline-5-carboxylate reductase (EC 1.5.1.2), encoded by PRO3.
- L-proline_C5H9NO2 + NAD(+)_C21H27N7O14P2 => (S)-1-pyrroline-5-carboxylate_C5H7NO2 + NADH_C21H29N7O14P2 in the mitochondrion. Proline oxidase, mitochondrial (EC 1.5.99.8), encoded by PUT1.
- L-glutamate 5-semialdehyde_C5H9NO3 <=> (S)-1-pyrroline-5-carboxylate_C5H7NO2 in the mitochondrion. Spontaneous conversion, no gene assigned.